One subsystem of EMBL GEMs Clostridium scindens ATCC 35704, a genome-scale metabolic model of Clostridium scindens ATCC 35704: 3 reactions.
The model file names no subsystems; reactions are grouped by the subsystem or pathway that their identifiers have in BiGG, VMH, KEGG or MetaCyc, so a group may be only a fragment of its pathway.

reaction | equation | compartment | EC | gene rule | PMID
Adenosine 5'-phosphosulfate reductase; | Adenosine 5'-phosphosulfate + Reduced thioredoxin -> AMP + 2 H+ + Sulfite + Oxidized thioredoxin | cytosol | 1.8.4.10 | - | -
PAPSSH | H2O + 3'-Phosphoadenylyl sulfate -> 2 H+ + Adenosine 3',5'-bisphosphate + Sulfate | cytosol | 3.6.2.2 | - | -
Sulfite reductase (menaquinol) periplasmic | 3 Menaquinol 8 [cytosol] + 2 H+ [periplasm] + Sulfite [periplasm] -> 3 Menaquinone 8 [cytosol] + 3 H2O [periplasm] + Hydrogen sulfide [periplasm] | several | - | - | -

Subsystem: Sulfur metabolism